38289.55 (emmamglass/Bacterial_Pathogens_GENRE_Database): Glycerolipid metabolism
Organism: Corynebacterium jeikeium
8 reactions and 22 genes.
The model file names no subsystems; reactions are grouped by the subsystem or pathway that their identifiers have in BiGG, VMH, KEGG or MetaCyc, so a group may be only a fragment of its pathway.
Identifiers like coa:DR71_744 are KEGG genes, often of other species, which seem to stand in for this genome's matching genes.

1. Triacylglycerol acylhydrolase, EC 3.1.1.3
   Triglyceride + H2O ⇌ 1,2-Diacyl-sn-glycerol + H+ + Fatty acid  (cytosol)
   Genes: coa:DR71_744 or nno:NONO_c65830 or cgy:CGLY_03405 or mab:MAB_4351 or car:cauri_0072 or cgm:cgp_1676

2. Acyl-Coa:1,2-Diacyl-Sn-Glycerol O-Acyltransferase, EC 2.3.1.20
   CoA + Triglyceride ⇌ 1,2-Diacyl-sn-glycerol + Acyl-CoA  (cytosol)
   Genes: coa:DR71_970 or gor:KTR9_0207 or coa:DR71_966

3. Diacylglycerol Acylhydrolase, EC 3.1.1.3, 3.1.1.79
   1,2-Diacyl-sn-glycerol + H2O ⇌ Glyceride + Carboxylic acid + H+  (cytosol)
   Genes: coa:DR71_744 or nno:NONO_c65830 or cgy:CGLY_03405 or mab:MAB_4351 or car:cauri_0072 or cgm:cgp_1676

4. Monoacylglycerol Acylhydrolase, EC 3.1.1.23, 3.1.1.79
   H2O + Glyceride ⇌ Carboxylic acid + H+ + Glycerol  (cytosol)
   Genes: req:REQ_42200 or moi:MOVS_10285 or rfa:A3L23_01599 or dat:HRM2_06410

5. ATP:glycerol 3-phosphotransferase, EC 2.7.1.30
   ATP + Glycerol ⇌ ADP + H+ + Glycerol-3-phosphate  (cytosol)
   Genes: coa:DR71_979

6. Sn-Glycerol-3-Phosphate Phosphohydrolase, EC 3.1.3.21
   Glycerol-3-phosphate + H2O → Glycerol + Phosphate  (cytosol)
   Genes: gta:BCM27_14350 or coa:DR71_147 or vpn:A21D_00453

7. ATP:1,2-diacylglycerol 3-phosphotransferase, EC 2.7.1.107
   ATP + 1,2-Diacyl-sn-glycerol ⇌ ADP + H+ + 1,2-diacyl-sn-glycerol 3-phosphate  (cytosol)
   Genes: azz:DEW08_09995 or bcn:Bcen_1660 or coa:DR71_436

8. Acyl-Coa:1-Acyl-Sn-Glycerol-3-Phosphate 2-O-Acyltransferase, EC 2.3.1.51
   1,2-diacyl-sn-glycerol 3-phosphate + CoA + 2 H+ ⇌ 1-Acyl-sn-glycerol 3-phosphate + Acyl-CoA  (cytosol)
   Genes: coa:DR71_313 or pth:PTH_1618